# Biosynthesis of nucleotide sugars - Streptomyces tabacisoli
KEGG pathway stac01250
Organism: Streptomyces tabacisoli (Prokaryotes > Bacteria > Actinomycetota > Streptomyces)
The steps and any description are KEGG's general ones. This genome's genes are matched to them by orthology.
Only part of this genome's gene assignments is listed here.
Class: Pathway map

UDP-MurNAc biosynthesis, Fru-6P => UDP-MurNAc (module M00995, complete in this genome):
(1) D-Fructose 6-phosphate => D-Glucosamine 6-phosphate. Reaction R00768.
(2) D-Glucosamine 6-phosphate => alpha-D-Glucosamine 1-phosphate. alpha-D-Glucosamine 1-phosphate <=> D-Glucosamine 6-phosphate (R02060, EC 5.4.2.10). Catalysed by phosphoglucosamine mutase: glmM (ABII15_23095).
(3) alpha-D-Glucosamine 1-phosphate => N-Acetyl-alpha-D-glucosamine 1-phosphate. Acetyl-CoA + alpha-D-Glucosamine 1-phosphate <=> CoA + N-Acetyl-alpha-D-glucosamine 1-phosphate (R05332, EC 2.3.1.157). Catalysed by bifunctional UDP-N-acetylglucosamine pyrophosphorylase / glucosamine-1-phosphate N-acetyltransferase: glmU (ABII15_16335).
(4) N-Acetyl-alpha-D-glucosamine 1-phosphate => UDP-N-acetyl-alpha-D-glucosamine. UTP + N-Acetyl-alpha-D-glucosamine 1-phosphate <=> Diphosphate + UDP-N-acetyl-alpha-D-glucosamine (R00416, EC 2.7.7.23). Catalysed by bifunctional UDP-N-acetylglucosamine pyrophosphorylase / glucosamine-1-phosphate N-acetyltransferase: glmU.
(5) UDP-N-acetyl-alpha-D-glucosamine => UDP-N-acetyl-3-(1-carboxyvinyl)-D-glucosamine. Phosphoenolpyruvate + UDP-N-acetyl-alpha-D-glucosamine <=> UDP-N-acetyl-3-(1-carboxyvinyl)-D-glucosamine + Orthophosphate (R00660, EC 2.5.1.7). Catalysed by UDP-N-acetylglucosamine 1-carboxyvinyltransferase: ABII15_29540.
(6) UDP-N-acetyl-3-(1-carboxyvinyl)-D-glucosamine => UDP-N-acetylmuramate. UDP-N-acetylmuramate + NAD+ <=> UDP-N-acetyl-3-(1-carboxyvinyl)-D-glucosamine + NADH + H+ (R03191, EC 1.3.1.98). Catalysed by UDP-N-acetylmuramate dehydrogenase: ABII15_22780. Alternatively: UDP-N-acetylmuramate + NADP+ <=> UDP-N-acetyl-3-(1-carboxyvinyl)-D-glucosamine + NADPH + H+ (R03192, EC 1.3.1.98). Catalysed by UDP-N-acetylmuramate dehydrogenase: ABII15_22780.

UDP-Glc biosynthesis, Glc => UDP-Glc (module M00549, complete in this genome):
(1) alpha-D-Glucose => alpha-D-Glucose 6-phosphate. ATP + alpha-D-Glucose <=> ADP + alpha-D-Glucose 6-phosphate (R01786, EC 2.7.1.2). Catalysed by glucokinase: ABII15_10925, ABII15_21270, ABII15_31170. Alternatively: Polyphosphate + alpha-D-Glucose <=> Polyphosphate + alpha-D-Glucose 6-phosphate (R02189, EC 2.7.1.63). Catalysed by polyphosphate glucokinase: ppgK (ABII15_24820).
(2) alpha-D-Glucose 6-phosphate => D-Glucose 1-phosphate. D-Glucose 1-phosphate <=> alpha-D-Glucose 6-phosphate (R00959, EC 5.4.2.2). Catalysed by phosphoglucomutase: pgm (ABII15_37485).
(3) D-Glucose 1-phosphate => UDP-glucose. UTP + D-Glucose 1-phosphate <=> Diphosphate + UDP-glucose (R00289, EC 2.7.7.9). Catalysed by UTP--glucose-1-phosphate uridylyltransferase: galU (ABII15_16630), galU (ABII15_29740).

UDP-Gal biosynthesis, Gal => UDP-Gal (module M00554, complete in this genome):
(1) alpha-D-Galactose => alpha-D-Galactose 1-phosphate. ATP + alpha-D-Galactose <=> ADP + alpha-D-Galactose 1-phosphate (R01092, EC 2.7.1.6). Catalysed by galactokinase: galK (ABII15_16410).
(2) alpha-D-Galactose 1-phosphate => UDP-alpha-D-galactose. UDP-glucose + alpha-D-Galactose 1-phosphate <=> D-Glucose 1-phosphate + UDP-alpha-D-galactose (R00955, EC 2.7.7.12). Catalysed by UDPglucose--hexose-1-phosphate uridylyltransferase: galT (ABII15_16420).

GDP-Man biosynthesis, Fru-6P => GDP-Man (module M01000, complete in this genome):
(1) D-Fructose 6-phosphate <=> D-Mannose 6-phosphate. D-Mannose 6-phosphate <=> D-Fructose 6-phosphate (R00772, EC 5.3.1.8). Catalysed by mannose-6-phosphate isomerase: manA (ABII15_15735).
(2) D-Mannose 6-phosphate => D-Mannose 1-phosphate. Reaction R01818.
(3) D-Mannose 1-phosphate => GDP-mannose. GTP + D-Mannose 1-phosphate <=> Diphosphate + GDP-mannose (R00885, EC 2.7.7.13). Catalysed by mannose-1-phosphate guanylyltransferase: ABII15_15805.

Further reactions:
dTDP-3-methyl-4-oxo-2,6-dideoxy-D-glucose <=> dTDP-3-methyl-4-oxo-2,6-dideoxy-L-allose (R08934, EC 5.1.3.-). Catalysed by NDP-hexose 5-epimerase: rfbC (ABII15_31685).
dTDP-4-oxo-2,6-dideoxy-D-glucose => dTDP-4-oxo-2,3,6-trideoxy-D-glucose. dTDP-4-oxo-2,6-dideoxy-D-glucose + Reduced ferredoxin + H+ <=> dTDP-4-oxo-2,3,6-trideoxy-D-glucose + H2O + Oxidized ferredoxin (R08930, EC 4.2.1.164). Catalysed by dTDP-4-dehydro-2,6-dideoxy-D-glucose 3-dehydratase: rfbH (ABII15_31660).
dTDP-glucose => dTDP-4-oxo-6-deoxy-D-glucose. dTDP-glucose <=> dTDP-4-oxo-6-deoxy-D-glucose + H2O (R06513, EC 4.2.1.46). Catalysed by dTDP-glucose 4,6-dehydratase: rfbB (ABII15_31670).
UDP-glucose <=> UDP-alpha-D-galactose (R00291, EC 5.1.3.2). Catalysed by UDP-glucose 4-epimerase: galE (ABII15_33090).
D-Glucose 1-phosphate => ADP-glucose. ATP + D-Glucose 1-phosphate <=> Diphosphate + ADP-glucose (R00948, EC 2.7.7.27). Catalysed by glucose-1-phosphate adenylyltransferase: glgC (ABII15_34515).
alpha-D-Glucose 6-phosphate <=> D-Fructose 6-phosphate (R13199, EC 5.3.1.9). Catalysed by glucose-6-phosphate isomerase: pgi (ABII15_07950), pgi (ABII15_09705).

Modules complete in this genome:
UDP-Glc biosynthesis, Glc => UDP-Glc (M00549)
UDP-Gal biosynthesis, Gal => UDP-Gal (M00554)
UDP-GlcNAc biosynthesis, prokaryotes, Fru-6P => UDP-GlcNAc (M00909)
UDP-MurNAc biosynthesis, Fru-6P => UDP-MurNAc (M00995)
GDP-Man biosynthesis, Fru-6P => GDP-Man (M01000)
